Cardiolipin Biosynthesis CL(a-13:0/a-21:0/i-12:0/i-22:0) (SMP0044735, PW045639)

Organism: Homo sapiens
Category: Disease

Description
Cardiolipin (CL) is an important component of the inner mitochondrial membrane where it constitutes about 20% of the total lipid composition. It is essential for the optimal function of numerous enzymes that are involved in mitochondrial energy metabolism. (Wikipedia) Cardiolipin biosynthesis occurs mainly in the mitochondria, but there also exists an alternative synthesis route for CDP-diacylglycerol that takes place in the endoplasmic reticulum. This second route may supplement this pathway. All membrane-localized enzymes are coloured dark green in the image. First, dihydroxyacetone phosphate (or glycerone phosphate) from glycolysis is used by the cytosolic enzyme glycerol-3-phosphate dehydrogenase [NAD(+)] to synthesize sn-glycerol 3-phosphate. Second, the mitochondrial outer membrane enzyme glycerol-3-phosphate acyltransferase esterifies an acyl-group to the sn-1 position of sn-glycerol 3-phosphate to form 1-acyl-sn-glycerol 3-phosphate (lysophosphatidic acid or LPA). Third, the enzyme 1-acyl-sn-glycerol-3-phosphate acyltransferase converts LPA into phosphatidic acid (PA or 1,2-diacyl-sn-glycerol 3-phosphate) by esterifying an acyl-group to the sn-2 position of the glycerol backbone. PA is then transferred to the inner mitochondrial membrane to continue cardiolipin synthesis. Fourth, magnesium-dependent phosphatidate cytidylyltransferase catalyzes the conversion of PA into CDP-diacylglycerol. Fifth, CDP-diacylglycerol--glycerol-3-phosphate 3-phosphatidyltransferase synthesizes phosphatidylglycerophosphate (PGP). Sixth, phosphatidylglycerophosphatase and protein-tyrosine phosphatase dephosphorylates PGP to form phosphatidylglycerol (PG). Last, cardiolipin synthase catalyzes the synthesis of cardiolipin by transferring a phosphatidyl group from a second CDP-diacylglycerol to PG. It requires a divalent metal cation cofactor. Newly synthesized cardiolipins undergo remodeling, a process carried out by the enzyme tafazzin. A mutated tafazzin gene disrupts this post-synthetic remodeling and causes Barth syndrome (BTHS), an X-linked human disease (PMID: 16973164). BTHS patients seem to lack acyl specificity and consequently, many potential cardiolipin species can exist (PMID: 16226238).

Steps
1. NADH + Dihydroxyacetone phosphate + Hydrogen Ion => NAD + Glycerol 3-phosphate; enzyme: Glycerol-3-phosphate dehydrogenase [NAD(+)], cytoplasmic (GPD1)
2. Anteisotridecanoyl-CoA + Glycerol 3-phosphate => Coenzyme A + LPA(a-13:0/0:0); enzyme: Glycerol-3-phosphate acyltransferase 1, mitochondrial (GPAM)
3. Anteisoheneicosanoyl-CoA + LPA(a-13:0/0:0) => Coenzyme A + PA(a-13:0/a-21:0); enzyme: 1-acyl-sn-glycerol-3-phosphate acyltransferase epsilon (AGPAT5)
4. Cytidine triphosphate + PA(a-13:0/a-21:0) => CDP-DG(a-13:0/a-21:0) + Pyrophosphate; enzyme: Phosphatidate cytidylyltransferase 2 (CDS2); EC 2.7.7.41
5. CDP-DG(a-13:0/a-21:0) + Glycerol 3-phosphate => Cytidine monophosphate + PGP(a-13:0/a-21:0); enzyme: CDP-diacylglycerol--glycerol-3-phosphate 3-phosphatidyltransferase, mitochondrial (PGS1); EC 2.7.8.5
6. PGP(a-13:0/a-21:0) + Water => PG(a-13:0/a-21:0) + Phosphate; enzyme: Phosphatidylglycerophosphatase and protein-tyrosine phosphatase 1 (PTPMT1)
7. PG(a-13:0/a-21:0) + CDP-DG(i-12:0/i-22:0) => Cytidine monophosphate + CL(a-13:0/a-21:0/i-12:0/i-22:0); enzyme: Cardiolipin synthase (CRLS1)

Linked pathways
Glycolysis via Dihydroxyacetone phosphate

Proteins
Phosphatidate cytidylyltransferase 2 (CDS2, O95674); Cardiolipin synthase (CRLS1, Q9UJA2); CDP-diacylglycerol--glycerol-3-phosphate 3-phosphatidyltransferase, mitochondrial (PGS1, Q32NB8); Glycerol-3-phosphate acyltransferase 1, mitochondrial (GPAM, Q9HCL2); Glycerol-3-phosphate dehydrogenase [NAD(+)], cytoplasmic (GPD1, P21695); Phosphatidylglycerophosphatase and protein-tyrosine phosphatase 1 (PTPMT1, Q8WUK0); 1-acyl-sn-glycerol-3-phosphate acyltransferase epsilon (AGPAT5, Q9NUQ2)

Metabolites
Anteisoheneicosanoyl-CoA; Anteisotridecanoyl-CoA; CDP-DG(a-13:0/a-21:0); CDP-DG(i-12:0/i-22:0); CL(a-13:0/a-21:0/i-12:0/i-22:0); Coenzyme A; Cytidine monophosphate; Cytidine triphosphate; Dihydroxyacetone phosphate; Glycerol 3-phosphate; Hydrogen Ion; LPA(a-13:0/0:0); NAD; NADH; PA(a-13:0/a-21:0); PG(a-13:0/a-21:0); PGP(a-13:0/a-21:0); Phosphate; Pyrophosphate; Water

References
PMID 16678169, PMID 21173190, PMID 22409430, PMID 18238778, PMID 16460752, PMID 24549054, PMID 7772607, PMID 14702039, PMID 17974005